Pathway: Biosynthesis of secondary metabolites - Citrobacter amalonaticus FDAARGOS_165 (part 3 of 3)
KEGG pathway caf01110
Organism: Citrobacter amalonaticus FDAARGOS_165 (Prokaryotes > Bacteria > Enterobacteria > Citrobacter)
The steps and any description are KEGG's general ones. This genome's genes are matched to them by orthology.
Only part of this genome's gene assignments is listed here.

[Further reactions]
ADP <=> ATP. ATP + NDP <=> ADP + Nucleoside triphosphate (R00331, EC 2.7.4.6). Catalysed by nucleoside-diphosphate kinase: AL524_09545.
L-Glutamate 5-semialdehyde <=> L-Glutamyl 5-phosphate. L-Glutamate 5-semialdehyde + Orthophosphate + NADP+ <=> L-Glutamyl 5-phosphate + NADPH + H+ (R03313, EC 1.2.1.41). Catalysed by glutamate-5-semialdehyde dehydrogenase: proA (AL524_21295).
N-Acetyl-L-glutamate 5-semialdehyde <=> N-Acetyl-L-glutamate 5-phosphate. N-Acetyl-L-glutamate 5-semialdehyde + Orthophosphate + NADP+ <=> N-Acetyl-L-glutamate 5-phosphate + NADPH + H+ (R03443, EC 1.2.1.38). Catalysed by N-acetyl-gamma-glutamyl-phosphate reductase: AL524_04525.
L-Ornithine <=> Putrescine. L-Ornithine <=> Putrescine + CO2 (R00670, EC 4.1.1.17). Catalysed by ornithine decarboxylase: speF (AL524_19225), AL524_22795.
S-Adenosylmethioninamine + Putrescine <=> Spermidine. S-Adenosylmethioninamine + Putrescine <=> 5'-Methylthioadenosine + Spermidine (R01920, EC 2.5.1.16). Catalysed by spermidine synthase: AL524_21815.
sn-Glycerol 3-phosphate <=> Glycerone phosphate. sn-Glycerol 3-phosphate + NAD+ <=> Glycerone phosphate + NADH + H+ (R00842, EC 1.1.1.94). Catalysed by glycerol-3-phosphate dehydrogenase (NAD(P)+): AL524_02270.
sn-Glycerol 3-phosphate <=> Glycerone phosphate. sn-Glycerol 3-phosphate + NADP+ <=> Glycerone phosphate + NADPH + H+ (R00844, EC 1.1.1.94). Catalysed by glycerol-3-phosphate dehydrogenase (NAD(P)+): AL524_02270.
sn-Glycerol 3-phosphate <=> Glycerone phosphate. sn-Glycerol 3-phosphate + FAD <=> Glycerone phosphate + FADH2 (R00848, EC 1.1.5.3). Catalysed by glycerol-3-phosphate dehydrogenase: AL524_01275, AL524_10890; glycerol-3-phosphate dehydrogenase subunit B: AL524_10885; glycerol-3-phosphate dehydrogenase subunit C: glpC (AL524_10880).
sn-Glycerol 3-phosphate <=> 1-Acyl-sn-glycerol 3-phosphate. sn-Glycerol 3-phosphate + Acyl-CoA <=> 1-Acyl-sn-glycerol 3-phosphate + CoA (R00851, EC 2.3.1.15). Catalysed by glycerol-3-phosphate O-acyltransferase: AL524_05080.
sn-Glycerol 3-phosphate <=> 1-Acyl-sn-glycerol 3-phosphate. Acyl phosphate + sn-Glycerol 3-phosphate <=> 1-Acyl-sn-glycerol 3-phosphate + Orthophosphate (R12241, EC 2.3.1.275). Catalysed by acyl phosphate:glycerol-3-phosphate acyltransferase: AL524_23225.
D-Ribulose 5-phosphate <=> D-Xylulose 5-phosphate (R01529, EC 5.1.3.1). Catalysed by ribulose-phosphate 3-epimerase: AL524_01055, AL524_06510.
2-Polyprenyl-6-methoxy-1,4-benzoquinone <=> 2-Polyprenyl-3-methyl-6-methoxy-1,4-benzoquinone. 2-Polyprenyl-6-methoxy-1,4-benzoquinone + S-Adenosyl-L-methionine <=> 2-Polyprenyl-3-methyl-6-methoxy-1,4-benzoquinone + S-Adenosyl-L-homocysteine (R08774). Catalysed by demethylmenaquinone methyltransferase / 2-methoxy-6-polyprenyl-1,4-benzoquinol methylase: AL524_03625.
2-Polyprenyl-3-methyl-6-methoxy-1,4-benzoquinone <=> 2-Polyprenyl-3-methyl-5-hydroxy-6-methoxy-1,4-benzoquinone. 2-Polyprenyl-3-methyl-6-methoxy-1,4-benzoquinone + Reduced acceptor + Oxygen <=> 2-Polyprenyl-3-methyl-5-hydroxy-6-methoxy-1,4-benzoquinone + Acceptor + H2O (R08775, EC 1.14.13.-). Catalysed by 3-demethoxyubiquinol 3-hydroxylase: AL524_19365.
D-Fructose 6-phosphate <=> D-Fructose 1,6-bisphosphate. ATP + D-Fructose 6-phosphate <=> ADP + D-Fructose 1,6-bisphosphate (R00756, EC 2.7.1.11). Catalysed by 6-phosphofructokinase 1: AL524_03960, pfkA (AL524_04290); 6-phosphofructokinase 2: AL524_16280.
D-Fructose 1,6-bisphosphate <=> Glycerone phosphate + D-Glyceraldehyde 3-phosphate (R01068, EC 4.1.2.13). Catalysed by fructose-bisphosphate aldolase, class II: AL524_03975, fba (AL524_20940), AL524_22615; fructose-bisphosphate aldolase, class I: AL524_11530.
D-Glyceraldehyde 3-phosphate <=> Glycerone phosphate (R01015, EC 5.3.1.1). Catalysed by triosephosphate isomerase (TIM): AL524_04335.
D-Glyceraldehyde 3-phosphate <=> 3-Phospho-D-glyceroyl phosphate. D-Glyceraldehyde 3-phosphate + Orthophosphate + NAD+ <=> 3-Phospho-D-glyceroyl phosphate + NADH + H+ (R01061, EC 1.2.1.12). Catalysed by glyceraldehyde 3-phosphate dehydrogenase (phosphorylating): gap (AL524_13795), gap (AL524_14670), AL524_16515.
D-Glyceraldehyde 3-phosphate + D-Fructose 6-phosphate <=> D-Erythrose 4-phosphate + D-Xylulose 5-phosphate. D-Fructose 6-phosphate + D-Glyceraldehyde 3-phosphate <=> D-Erythrose 4-phosphate + D-Xylulose 5-phosphate (R01067, EC 2.2.1.1). Catalysed by transketolase: tkt (AL524_09785), AL524_19730, AL524_19735, tkt (AL524_22660).
D-Glyceraldehyde 3-phosphate + Sedoheptulose 7-phosphate <=> D-Xylulose 5-phosphate + D-Ribose 5-phosphate. Sedoheptulose 7-phosphate + D-Glyceraldehyde 3-phosphate <=> D-Ribose 5-phosphate + D-Xylulose 5-phosphate (R01641, EC 2.2.1.1). Catalysed by transketolase: tkt, AL524_19730, AL524_19735.
D-Ribose 5-phosphate <=> 5-Phospho-alpha-D-ribose 1-diphosphate. ATP + D-Ribose 5-phosphate <=> AMP + 5-Phospho-alpha-D-ribose 1-diphosphate (R01049, EC 2.7.6.1). Catalysed by ribose-phosphate pyrophosphokinase: AL524_13885.
D-Ribose 5-phosphate <=> D-Ribulose 5-phosphate (R01056, EC 5.3.1.6). Catalysed by ribose 5-phosphate isomerase A: AL524_06960.
D-Glyceraldehyde 3-phosphate + Sedoheptulose 7-phosphate <=> D-Erythrose 4-phosphate + D-Fructose 6-phosphate. Sedoheptulose 7-phosphate + D-Glyceraldehyde 3-phosphate <=> D-Erythrose 4-phosphate + D-Fructose 6-phosphate (R08575, EC 2.2.1.2). Catalysed by transaldolase: tal (AL524_09790), tal (AL524_22475).
D-Fructose 6-phosphate <=> D-Fructose 1,6-bisphosphate. D-Fructose 1,6-bisphosphate + H2O <=> D-Fructose 6-phosphate + Orthophosphate (R00762, EC 3.1.3.11). Catalysed by fructose-1,6-bisphosphatase II: glpX (AL524_04355), glpX (AL524_22640); fructose-1,6-bisphosphatase I: AL524_06115.
2-Oxoadipate <=> Glutaryl-CoA. 2-Oxoadipate + CoA + NAD+ <=> Glutaryl-CoA + CO2 + NADH + H+ (R01933, EC 1.2.1.-). Catalysed by dihydrolipoyl dehydrogenase: lpdA; 2-oxoglutarate dehydrogenase E2 component (dihydrolipoamide succinyltransferase): AL524_19100.
Indole <=> L-Tryptophan. L-Serine + Indole <=> L-Tryptophan + H2O (R00674, EC 4.2.1.20). Catalysed by tryptophan synthase alpha chain: AL524_14155; tryptophan synthase beta chain: trpB.
S-Adenosyl-L-methionine <=> S-Adenosylmethioninamine. S-Adenosyl-L-methionine + H+ <=> S-Adenosylmethioninamine + CO2 (R00178, EC 4.1.1.50). Catalysed by S-adenosylmethionine decarboxylase: AL524_21820.
Shikimate <=> 3-Dehydroshikimate. Shikimate + NAD+ <=> 3-Dehydroshikimate + NADH + H+ (R06847, EC 1.1.1.282). Catalysed by quinate/shikimate dehydrogenase: AL524_16140.
L-Arginine <=> L-Citrulline. L-Arginine + H2O <=> L-Citrulline + Ammonia (R00552, EC 3.5.3.6). Catalysed by arginine deiminase: arcA (AL524_06290).
L-Arginine <=> Agmatine. L-Arginine <=> Agmatine + CO2 (R00566, EC 4.1.1.19). Catalysed by arginine decarboxylase: AL524_05450; arginine decarboxylase: AL524_22675.
Agmatine <=> Putrescine. Agmatine + H2O <=> Putrescine + Urea (R01157, EC 3.5.3.11). Catalysed by agmatinase: speB (AL524_22670).
Prephenate <=> 3-(4-Hydroxyphenyl)pyruvate. Prephenate + NAD+ <=> 3-(4-Hydroxyphenyl)pyruvate + CO2 + NADH + H+ (R01728, EC 1.3.1.12). Catalysed by chorismate mutase / prephenate dehydrogenase: tyrA.
Isocitrate <=> Oxalosuccinate. Isocitrate + NADP+ <=> Oxalosuccinate + NADPH + H+ (R01899, EC 1.1.1.42). Catalysed by isocitrate dehydrogenase: AL524_16645.
Oxalosuccinate <=> 2-Oxoglutarate. Oxalosuccinate <=> 2-Oxoglutarate + CO2 (R00268, EC 1.1.1.42). Catalysed by isocitrate dehydrogenase: AL524_16645.
(S)-Malate <=> Oxaloacetate. (S)-Malate + Quinone <=> Oxaloacetate + Hydroquinone (R00361, EC 1.1.5.4). Catalysed by malate dehydrogenase (quinone): mqo (AL524_11040).
(S)-Malate <=> Fumarate. (S)-Malate <=> Fumarate + H2O (R01082, EC 4.2.1.2). Catalysed by fumarate hydratase D: AL524_16000; fumarate hydratase, class I: AL524_05460, AL524_15680, AL524_19025; fumarate hydratase, class II: fumC (AL524_15675); fumarate hydratase E: AL524_22635.
D-Glucose 1-phosphate <=> alpha-D-Glucose 6-phosphate (R00959, EC 5.4.2.2). Catalysed by phosphoglucomutase: AL524_19235.
alpha-D-Glucose 6-phosphate <=> beta-D-Glucose 6-phosphate (R02739, EC 5.1.3.15, 5.3.1.9). Catalysed by glucose-6-phosphate 1-epimerase: AL524_16520; glucose-6-phosphate isomerase: AL524_05000; glucose-6-phosphate isomerase, archaeal: AL524_22330, AL524_22335.
beta-D-Glucose 6-phosphate <=> D-Glucono-1,5-lactone 6-phosphate. beta-D-Glucose 6-phosphate + NADP+ <=> D-Glucono-1,5-lactone 6-phosphate + NADPH + H+ (R02736, EC 1.1.1.363, 1.1.1.49). Catalysed by glucose-6-phosphate 1-dehydrogenase: zwf (AL524_13325).
D-Glucono-1,5-lactone 6-phosphate <=> 6-Phospho-D-gluconate. D-Glucono-1,5-lactone 6-phosphate + H2O <=> 6-Phospho-D-gluconate (R02035, EC 3.1.1.31). Catalysed by 6-phosphogluconolactonase: AL524_18760.
6-Phospho-D-gluconate <=> D-Ribulose 5-phosphate. 6-Phospho-D-gluconate + NADP+ <=> D-Ribulose 5-phosphate + CO2 + NADPH + H+ (R01528, EC 1.1.1.44). Catalysed by 6-phosphogluconate dehydrogenase: AL524_11770.
6-Phospho-D-gluconate <=> D-Ribulose 5-phosphate. 6-Phospho-D-gluconate + NAD+ <=> D-Ribulose 5-phosphate + CO2 + NADH + H+ (R10221, EC 1.1.1.343). Catalysed by 6-phosphogluconate dehydrogenase: AL524_11770.
beta-D-Glucose 6-phosphate <=> D-Glucono-1,5-lactone 6-phosphate. beta-D-Glucose 6-phosphate + NAD+ <=> D-Glucono-1,5-lactone 6-phosphate + NADH + H+ (R10907, EC 1.1.1.363). Catalysed by glucose-6-phosphate 1-dehydrogenase: zwf.
alpha-D-Glucose 6-phosphate <=> beta-D-Fructose 6-phosphate (R02740, EC 5.3.1.9). Catalysed by glucose-6-phosphate isomerase: AL524_05000; glucose-6-phosphate isomerase, archaeal: AL524_22330, AL524_22335.
alpha-D-Glucose 6-phosphate <=> D-Fructose 6-phosphate (R13199, EC 5.3.1.9). Catalysed by glucose-6-phosphate isomerase: AL524_05000; glucose-6-phosphate isomerase, archaeal: AL524_22330, AL524_22335.
D-Glucose 1-phosphate <=> D-Glucose 6-phosphate (R08639, EC 5.4.2.2). Catalysed by phosphoglucomutase: AL524_19235.
D-Glucose 6-phosphate <=> D-Glucose. ATP + D-Glucose <=> ADP + D-Glucose 6-phosphate (R00299, EC 2.7.1.2). Catalysed by glucokinase: AL524_10175.
D-Gluconic acid <=> 6-Phospho-D-gluconate. ATP + D-Gluconic acid <=> ADP + 6-Phospho-D-gluconate (R01737, EC 2.7.1.12). Catalysed by gluconokinase: AL524_01340, idnK (AL524_06390).
D-Glucose <=> D-Glucono-1,5-lactone. D-Glucose + Ubiquinone <=> D-Glucono-1,5-lactone + Ubiquinol (R06620, EC 1.1.5.2). Catalysed by quinoprotein glucose dehydrogenase: AL524_21795.
D-Glucose 6-phosphate <=> D-Fructose 6-phosphate (R00771, EC 5.3.1.9). Catalysed by glucose-6-phosphate isomerase: AL524_05000; glucose-6-phosphate isomerase, archaeal: AL524_22330, AL524_22335.
1D-myo-Inositol 3-phosphate <=> myo-Inositol. 1D-myo-Inositol 3-phosphate + H2O <=> myo-Inositol + Orthophosphate (R01187, EC 3.1.3.25). Catalysed by myo-inositol-1(or 4)-monophosphatase: AL524_09470.
Starch <=> D-Glucose 1-phosphate. Starch + Orthophosphate <=> Amylose + D-Glucose 1-phosphate (R02111, EC 2.4.1.1). Catalysed by glycogen phosphorylase: AL524_01195, AL524_01300; 4-alpha-glucanotransferase: AL524_01190.
Starch <=> Maltose + Dextrin. Starch <=> Dextrin + Maltose (R02112, EC 3.2.1.1). Catalysed by alpha-amylase: AL524_02130, AL524_12885.
Maltodextrin <=> Maltose. Maltodextrin + H2O <=> Maltose (R11262, EC 3.2.1.1). Catalysed by alpha-amylase: AL524_02130, AL524_12885.
alpha,alpha-Trehalose <=> D-Glucose. alpha,alpha-Trehalose + H2O <=> 2 D-Glucose (R00010, EC 3.2.1.28). Catalysed by alpha,alpha-trehalase: treF (AL524_01825), treA (AL524_13755).
L-Homoserine <=> O-Succinyl-L-homoserine. Succinyl-CoA + L-Homoserine <=> CoA + O-Succinyl-L-homoserine (R01777, EC 2.3.1.46). Catalysed by homoserine O-succinyltransferase/O-acetyltransferase: AL524_04850.
O-Succinyl-L-homoserine <=> Succinate + L-Cystathionine. O-Succinyl-L-homoserine + L-Cysteine <=> L-Cystathionine + Succinate (R03260, EC 2.5.1.48). Catalysed by cystathionine gamma-synthase: AL524_04430.
Succinate <=> Succinyl-CoA. ATP + Succinate + CoA <=> ADP + Orthophosphate + Succinyl-CoA (R00405, EC 6.2.1.5). Catalysed by succinyl-CoA synthetase alpha subunit: AL524_19090; succinyl-CoA synthetase beta subunit: AL524_19095.
Succinate <=> Fumarate. Quinone + Succinate <=> Hydroquinone + Fumarate (R02164, EC 1.3.5.1). Catalysed by succinate dehydrogenase flavoprotein subunit: AL524_19115; succinate dehydrogenase iron-sulfur subunit: sdhB (AL524_19110); succinate dehydrogenase cytochrome b subunit: AL524_19125; succinate dehydrogenase membrane anchor subunit: AL524_19120; succinate dehydrogenase flavoprotein subunit: AL524_05795; succinate dehydrogenase iron-sulfur subunit: AL524_05790; succinate dehydrogenase subunit C: AL524_05785; succinate dehydrogenase subunit D: AL524_05780.
L-Threonine <=> Glycine. L-Threonine <=> Glycine + Acetaldehyde (R00751, EC 4.1.2.48). Catalysed by threonine aldolase: AL524_18250.
L-Threonine <=> 2-Oxobutanoate. L-Threonine <=> 2-Oxobutanoate + Ammonia (R00996, EC 4.3.1.19). Catalysed by threonine dehydratase: ilvA, AL524_23540.
Penicillin <=> Penicilloic acid. Penicillin + H2O <=> Penicilloic acid (R06363, EC 3.5.2.6). Catalysed by beta-lactamase class A: blaSED (AL524_13640).
Fe-coproporphyrin III <=> Coproporphyrin III. Fe-coproporphyrin III + 2 H+ <=> Coproporphyrin III + Fe2+ (R11329, EC 4.99.1.9). Catalysed by protoporphyrin/coproporphyrin ferrochelatase: AL524_20510.
Aminofructose 6-phosphate <=> Iminoerythrose 4-phosphate. Aminofructose 6-phosphate + D-Ribose 5-phosphate <=> Iminoerythrose 4-phosphate + Sedoheptulose 7-phosphate (R06590, EC 2.2.1.1). Catalysed by transketolase: tkt, AL524_19730, AL524_19735.
AMP <=> ADP. ATP + AMP <=> 2 ADP (R00127, EC 2.7.4.3). Catalysed by adenylate kinase: AL524_20515.
IMP <=> 1-(5'-Phosphoribosyl)-5-formamido-4-imidazolecarboxamide. IMP + H2O <=> 1-(5'-Phosphoribosyl)-5-formamido-4-imidazolecarboxamide (R01127, EC 3.5.4.10). Catalysed by phosphoribosylaminoimidazolecarboxamide formyltransferase / IMP cyclohydrolase: purH (AL524_04820).
IMP <=> Xanthosine 5'-phosphate. IMP + NAD+ + H2O <=> Xanthosine 5'-phosphate + NADH + H+ (R01130, EC 1.1.1.205). Catalysed by IMP dehydrogenase: AL524_09610.
Xanthosine 5'-phosphate <=> Xanthine. Xanthosine 5'-phosphate + Diphosphate <=> Xanthine + 5-Phospho-alpha-D-ribose 1-diphosphate (R02142, EC 2.4.2.22, 2.4.2.8). Catalysed by hypoxanthine phosphoribosyltransferase: AL524_21790; xanthine phosphoribosyltransferase: AL524_21320.
Xanthosine 5'-phosphate <=> Xanthosine. Xanthosine 5'-phosphate + H2O <=> Xanthosine + Orthophosphate (R02719, EC 3.1.3.5). Catalysed by 5'-nucleotidase: AL524_19320; 5'/3'-nucleotidase: AL524_08050; 5'-nucleotidase / UDP-sugar diphosphatase: ushA (AL524_20485).
Xanthosine <=> Xanthine. Xanthosine + Orthophosphate <=> Xanthine + alpha-D-Ribose 1-phosphate (R02297, EC 2.4.2.1). Catalysed by purine-nucleoside phosphorylase: AL524_10025; purine-nucleoside phosphorylase: deoD (AL524_06920); purine/pyrimidine-nucleoside phosphorylase: AL524_21020.
L-Asparagine <=> L-Aspartate. ATP + L-Aspartate + Ammonia <=> AMP + Diphosphate + L-Asparagine (R00483, EC 6.3.1.1). Catalysed by aspartate--ammonia ligase: AL524_03185.
L-Asparagine <=> L-Aspartate. L-Asparagine + H2O <=> L-Aspartate + Ammonia (R00485, EC 3.5.1.1). Catalysed by L-asparaginase: AL524_16485, AL524_22755; L-asparaginase / beta-aspartyl-peptidase: AL524_18445.
Sulfate <=> Adenylyl sulfate. ATP + Sulfate <=> Diphosphate + Adenylyl sulfate (R00529, EC 2.7.7.4). Catalysed by sulfate adenylyltransferase subunit 1: AL524_08015; sulfate adenylyltransferase subunit 2: AL524_08010.
L-Asparagine <=> L-Aspartate. ATP + L-Aspartate + L-Glutamine + H2O <=> AMP + Diphosphate + L-Asparagine + L-Glutamate (R00578, EC 6.3.5.4). Catalysed by asparagine synthase (glutamine-hydrolysing): asnB (AL524_19325).
N-Acetylornithine <=> L-Ornithine. N-Acetylornithine + H2O <=> Acetate + L-Ornithine (R00669, EC 3.5.1.16). Catalysed by acetylornithine deacetylase: AL524_04520.
Ethanol <=> Acetaldehyde. Ethanol + NADP+ <=> Acetaldehyde + NADPH + H+ (R00746, EC 1.1.1.2). Catalysed by alcohol/geraniol dehydrogenase (NADP+): AL524_06395.
Ethanol <=> Acetaldehyde. Ethanol + NAD+ <=> Acetaldehyde + NADH + H+ (R00754, EC 1.1.1.1). Catalysed by S-(hydroxymethyl)glutathione dehydrogenase / alcohol dehydrogenase: AL524_14715; acetaldehyde dehydrogenase / alcohol dehydrogenase: AL524_14045; alcohol dehydrogenase: AL524_02190, fucO (AL524_04030).
5-Phosphoribosylamine <=> 5-Phospho-alpha-D-ribose 1-diphosphate. 5-Phosphoribosylamine + Diphosphate + L-Glutamate <=> L-Glutamine + 5-Phospho-alpha-D-ribose 1-diphosphate + H2O (R01072, EC 2.4.2.14). Catalysed by amidophosphoribosyltransferase: AL524_10555.
L-Leucine <=> 4-Methyl-2-oxopentanoate. L-Leucine + 2-Oxoglutarate <=> 4-Methyl-2-oxopentanoate + L-Glutamate (R01090, EC 2.6.1.42). Catalysed by branched-chain amino acid aminotransferase: AL524_03305.
Butanoyl-CoA <=> Crotonoyl-CoA. Butanoyl-CoA + NAD+ <=> Crotonoyl-CoA + NADH + H+ (R01171, EC 1.3.1.44). Catalysed by enoyl-[acyl-carrier protein] reductase / trans-2-enoyl-CoA reductase (NAD+): AL524_03345.
alpha-D-Glucose <=> beta-D-Glucose (R01602, EC 5.1.3.3). Catalysed by aldose 1-epimerase: AL524_03820, AL524_09415, galM (AL524_18835).
beta-D-Glucose <=> beta-D-Glucose 6-phosphate. ATP + beta-D-Glucose <=> ADP + beta-D-Glucose 6-phosphate (R01600, EC 2.7.1.2). Catalysed by glucokinase: AL524_10175.
Apo-[acyl-carrier protein] <=> Acyl-carrier protein. CoA + Apo-[acyl-carrier protein] <=> Adenosine 3',5'-bisphosphate + Acyl-carrier protein (R01625, EC 2.7.8.7). Catalysed by holo-[acyl-carrier protein] synthase: acpS (AL524_09305); enterobactin synthetase component D / holo-[acyl-carrier protein] synthase: AL524_19725.
alpha-D-Glucose <=> alpha-D-Glucose 6-phosphate. ATP + alpha-D-Glucose <=> ADP + alpha-D-Glucose 6-phosphate (R01786, EC 2.7.1.2). Catalysed by glucokinase: AL524_10175.
(S)-3-Hydroxybutanoyl-CoA <=> Acetoacetyl-CoA. (S)-3-Hydroxybutanoyl-CoA + NAD+ <=> Acetoacetyl-CoA + NADH + H+ (R01975, EC 1.1.1.35). Catalysed by 3-hydroxyacyl-CoA dehydrogenase / enoyl-CoA hydratase / 3-hydroxybutyryl-CoA epimerase: fadJ (AL524_10335); 3-hydroxyacyl-CoA dehydrogenase / enoyl-CoA hydratase / 3-hydroxybutyryl-CoA epimerase / enoyl-CoA isomerase: fadB (AL524_03680).
N-Acetylornithine <=> N-Acetyl-L-glutamate 5-semialdehyde. N-Acetylornithine + 2-Oxoglutarate <=> N-Acetyl-L-glutamate 5-semialdehyde + L-Glutamate (R02283, EC 2.6.1.11). Catalysed by acetylornithine/N-succinyldiaminopimelate aminotransferase: AL524_01000.
Prunasin <=> Mandelonitrile. Prunasin + H2O <=> Mandelonitrile + D-Glucose (R02558, EC 3.2.1.21). Catalysed by beta-glucosidase: AL524_11430.
(R,R)-Butane-2,3-diol <=> (R)-Acetoin. (R,R)-Butane-2,3-diol + NAD+ <=> (R)-Acetoin + NADH + H+ (R02946, EC 1.1.1.4). Catalysed by meso-butanediol dehydrogenase / (S,S)-butanediol dehydrogenase / diacetyl reductase: AL524_19770.
Prunasin <=> Amygdalin. Prunasin + D-Glucose <=> Amygdalin + H2O (R02985, EC 3.2.1.21). Catalysed by beta-glucosidase: AL524_11430.
(S)-3-Hydroxybutanoyl-CoA <=> Crotonoyl-CoA. (S)-3-Hydroxybutanoyl-CoA <=> Crotonoyl-CoA + H2O (R03026, EC 4.2.1.17). Catalysed by 3-hydroxyacyl-CoA dehydrogenase / enoyl-CoA hydratase / 3-hydroxybutyryl-CoA epimerase: fadJ; 3-hydroxyacyl-CoA dehydrogenase / enoyl-CoA hydratase / 3-hydroxybutyryl-CoA epimerase / enoyl-CoA isomerase: fadB.
(S,S)-Butane-2,3-diol <=> (S)-Acetoin. (S,S)-Butane-2,3-diol + NAD+ <=> (S)-Acetoin + NADH + H+ (R03707, EC 1.1.1.76). Catalysed by meso-butanediol dehydrogenase / (S,S)-butanediol dehydrogenase / diacetyl reductase: AL524_19770.
5-Phosphoribosylamine <=> 5'-Phosphoribosylglycinamide. ATP + 5-Phosphoribosylamine + Glycine <=> ADP + Orthophosphate + 5'-Phosphoribosylglycinamide (R04144, EC 6.3.4.13). Catalysed by phosphoribosylamine---glycine ligase: AL524_04815.
5'-Phosphoribosylglycinamide <=> 5'-Phosphoribosyl-N-formylglycinamide. 10-Formyltetrahydrofolate + 5'-Phosphoribosylglycinamide <=> Tetrahydrofolate + 5'-Phosphoribosyl-N-formylglycinamide (R04325, EC 2.1.2.2). Catalysed by phosphoribosylglycinamide formyltransferase 1: AL524_09640.
5'-Phosphoribosyl-N-formylglycinamide <=> 2-(Formamido)-N1-(5'-phosphoribosyl)acetamidine. ATP + 5'-Phosphoribosyl-N-formylglycinamide + L-Glutamine + H2O <=> ADP + Orthophosphate + 2-(Formamido)-N1-(5'-phosphoribosyl)acetamidine + L-Glutamate (R04463, EC 6.3.5.3). Catalysed by phosphoribosylformylglycinamidine synthase: AL524_09345.
2-(Formamido)-N1-(5'-phosphoribosyl)acetamidine <=> Aminoimidazole ribotide. ATP + 2-(Formamido)-N1-(5'-phosphoribosyl)acetamidine <=> ADP + Orthophosphate + Aminoimidazole ribotide (R04208, EC 6.3.3.1). Catalysed by phosphoribosylformylglycinamidine cyclo-ligase: AL524_09645.
Aminoimidazole ribotide <=> 5-Carboxyamino-1-(5-phospho-D-ribosyl)imidazole. ATP + Aminoimidazole ribotide + HCO3- <=> ADP + Orthophosphate + 5-Carboxyamino-1-(5-phospho-D-ribosyl)imidazole (R07404, EC 6.3.4.18). Catalysed by 5-(carboxyamino)imidazole ribonucleotide synthase: AL524_20375.
5-Carboxyamino-1-(5-phospho-D-ribosyl)imidazole <=> 1-(5-Phospho-D-ribosyl)-5-amino-4-imidazolecarboxylate (R07405, EC 5.4.99.18). Catalysed by 5-(carboxyamino)imidazole ribonucleotide mutase: purE (AL524_20370).
1-(5-Phospho-D-ribosyl)-5-amino-4-imidazolecarboxylate <=> 1-(5'-Phosphoribosyl)-5-amino-4-(N-succinocarboxamide)-imidazole. ATP + 1-(5-Phospho-D-ribosyl)-5-amino-4-imidazolecarboxylate + L-Aspartate <=> ADP + Orthophosphate + 1-(5'-Phosphoribosyl)-5-amino-4-(N-succinocarboxamide)-imidazole (R04591, EC 6.3.2.6). Catalysed by phosphoribosylaminoimidazole-succinocarboxamide synthase: AL524_09725.
1-(5'-Phosphoribosyl)-5-amino-4-(N-succinocarboxamide)-imidazole <=> 1-(5'-Phosphoribosyl)-5-amino-4-imidazolecarboxamide. 1-(5'-Phosphoribosyl)-5-amino-4-(N-succinocarboxamide)-imidazole <=> Fumarate + 1-(5'-Phosphoribosyl)-5-amino-4-imidazolecarboxamide (R04559, EC 4.3.2.2). Catalysed by adenylosuccinate lyase: AL524_16670.
1-(5'-Phosphoribosyl)-5-amino-4-imidazolecarboxamide <=> 1-(5'-Phosphoribosyl)-5-formamido-4-imidazolecarboxamide. 10-Formyltetrahydrofolate + 1-(5'-Phosphoribosyl)-5-amino-4-imidazolecarboxamide <=> Tetrahydrofolate + 1-(5'-Phosphoribosyl)-5-formamido-4-imidazolecarboxamide (R04560, EC 2.1.2.3). Catalysed by phosphoribosylaminoimidazolecarboxamide formyltransferase / IMP cyclohydrolase: purH.
5'-Phosphoribosylglycinamide <=> 5'-Phosphoribosyl-N-formylglycinamide. Formate + ATP + 5'-Phosphoribosylglycinamide <=> ADP + Orthophosphate + 5'-Phosphoribosyl-N-formylglycinamide (R06974, EC 6.3.1.21). Catalysed by phosphoribosylglycinamide formyltransferase 2: AL524_13340.
(2S,3S)-3-Hydroxy-2-methylbutanoyl-CoA <=> 2-Methylacetoacetyl-CoA. (2S,3S)-3-Hydroxy-2-methylbutanoyl-CoA + NAD+ <=> 2-Methylacetoacetyl-CoA + NADH + H+ (R04203, EC 1.1.1.35). Catalysed by 3-hydroxyacyl-CoA dehydrogenase / enoyl-CoA hydratase / 3-hydroxybutyryl-CoA epimerase: fadJ; 3-hydroxyacyl-CoA dehydrogenase / enoyl-CoA hydratase / 3-hydroxybutyryl-CoA epimerase / enoyl-CoA isomerase: fadB.
(2S,3S)-3-Hydroxy-2-methylbutanoyl-CoA <=> 2-Methylbut-2-enoyl-CoA. (2S,3S)-3-Hydroxy-2-methylbutanoyl-CoA <=> 2-Methylbut-2-enoyl-CoA + H2O (R04204, EC 4.2.1.17). Catalysed by 3-hydroxyacyl-CoA dehydrogenase / enoyl-CoA hydratase / 3-hydroxybutyryl-CoA epimerase: fadJ; 3-hydroxyacyl-CoA dehydrogenase / enoyl-CoA hydratase / 3-hydroxybutyryl-CoA epimerase / enoyl-CoA isomerase: fadB.
2-Octaprenyl-6-methoxy-1,4-benzoquinone <=> 2-Octaprenyl-3-methyl-6-methoxy-1,4-benzoquinone. 2-Octaprenyl-6-methoxy-1,4-benzoquinone + S-Adenosyl-L-methionine <=> 2-Octaprenyl-3-methyl-6-methoxy-1,4-benzoquinone + S-Adenosyl-L-homocysteine (R04990). Catalysed by demethylmenaquinone methyltransferase / 2-methoxy-6-polyprenyl-1,4-benzoquinol methylase: AL524_03625.
2-Octaprenyl-3-methyl-5-hydroxy-6-methoxy-1,4-benzoquinone <=> Ubiquinone-8. 2-Octaprenyl-3-methyl-5-hydroxy-6-methoxy-1,4-benzoquinone + S-Adenosyl-L-methionine <=> Ubiquinone-8 + S-Adenosyl-L-homocysteine (R05614, EC 2.1.1.64). Catalysed by 2-polyprenyl-6-hydroxyphenyl methylase / 3-demethylubiquinone-9 3-methyltransferase: AL524_10925.
meso-2,3-Butanediol <=> (R)-Acetoin. meso-2,3-Butanediol + NAD+ <=> (R)-Acetoin + NADH + H+ (R10505, EC 1.1.1.-). Catalysed by meso-butanediol dehydrogenase / (S,S)-butanediol dehydrogenase / diacetyl reductase: AL524_19770.
UDP-glucose <=> D-Glucose 1-phosphate. UTP + D-Glucose 1-phosphate <=> Diphosphate + UDP-glucose (R00289, EC 2.7.7.9). Catalysed by UTP--glucose-1-phosphate uridylyltransferase: AL524_11715, galU (AL524_14030).
D-Fructose <=> D-Fructose 6-phosphate. ATP + D-Fructose <=> ADP + D-Fructose 6-phosphate (R00760, EC 2.7.1.4). Catalysed by fructokinase: AL524_21010.
Sucrose <=> D-Fructose. Sucrose + H2O <=> D-Fructose + D-Glucose (R00801, EC 3.2.1.20). Catalysed by alpha-glucosidase: AL524_18495, AL524_20975.
UDP-glucose <=> alpha,alpha'-Trehalose 6-phosphate. UDP-glucose + alpha-D-Glucose 6-phosphate <=> UDP + alpha,alpha'-Trehalose 6-phosphate (R02737, EC 2.4.1.15). Catalysed by trehalose 6-phosphate synthase: AL524_13100.
alpha,alpha'-Trehalose 6-phosphate <=> alpha,alpha-Trehalose. alpha,alpha'-Trehalose 6-phosphate + H2O <=> alpha,alpha-Trehalose + Orthophosphate (R02778, EC 3.1.3.12). Catalysed by trehalose 6-phosphate phosphatase: AL524_13095.
Enzyme N6-(dihydrolipoyl)lysine + NAD+ <=> Enzyme N6-(lipoyl)lysine + NADH + H+ (R07618, EC 1.8.1.4). Catalysed by dihydrolipoyl dehydrogenase: lpdA.
Sinigrin-6-phosphate + H2O <=> Allyl isothiocyanate + Sulfate + D-Glucose 6-phosphate (R13792, EC 3.2.1.86). Catalysed by 6-phospho-beta-glucosidase: AL524_02785, AL524_07025, AL524_08300, AL524_09650.

[Other genes on the map]
AL524_01270: thiosulfate sulfurtransferase GlpE [K02439; EC 2.8.1.1]
AL524_16900: phosphate acyltransferase PlsX [K03621; EC 2.3.1.274]

[Modules complete in this genome]
Valine/isoleucine biosynthesis, pyruvate => valine / 2-oxobutanoate => isoleucine (M00019)
Cysteine biosynthesis, serine => cysteine (M00021)
Shikimate pathway, phosphoenolpyruvate + erythrose-4P => chorismate (M00022)
Tryptophan biosynthesis, chorismate => tryptophan (M00023)
Phenylalanine biosynthesis, chorismate => phenylpyruvate => phenylalanine (M00024)
Riboflavin biosynthesis, plants and bacteria, GTP => riboflavin/FMN/FAD (M00125)
C10-C20 isoprenoid biosynthesis, bacteria (M00364)
Histidine biosynthesis, PRPP => histidine (M00026)
Glyoxylate cycle (M00012)
Menaquinone biosynthesis, chorismate (+ polyprenyl-PP) => menaquinol (M00116)
Ubiquinone biosynthesis, prokaryotes, chorismate (+ polyprenyl-PP) => ubiquinol (M00117)
Pantothenate biosynthesis, valine/L-aspartate => pantothenate (M00119)
Threonine biosynthesis, aspartate => homoserine => threonine (M00018)
Heme biosynthesis, plants and bacteria, glutamate => heme (M00121)
C5 isoprenoid biosynthesis, non-mevalonate pathway (M00096)
Leucine biosynthesis, 2-oxoisovalerate => 2-oxoisocaproate (M00432)
Siroheme biosynthesis, glutamyl-tRNA => siroheme (M00846)
